AGORA 1.03 Staphylococcus arlettae CVD059: Butanoate metabolism
Organism: Staphylococcus arlettae CVD059
3 reactions and 4 genes.

1. acetolactate decarboxylase (ACLDC), EC 4.1.1.5
   (S)-2-Acetolactate + H+ => (R)-Acetoin + CO2  (cytosol)
   Genes: g.25560.CDS.1236

2. acyl-CoA dehydrogenase (butanoyl-CoA) (ACOAD1), EC 1.3.1.44, 1.3.1.9, 1.3.99.2
   crotonoyl-CoA(4-) + H+ + NADH <=> Butanoyl-CoA + NAD+  (cytosol)
   Genes: g.25560.CDS.729 or g.25560.CDS.1721

3. (R)-3-Hydroxybutanoate:NAD+ oxidoreductase (BDH), EC 1.1.1.30
   (R)-3-hydroxybutyrate + NAD+ <=> acetoacetate + H+ + NADH  (cytosol)
   Genes: g.25560.CDS.846